Cardiolipin Biosynthesis CL(16:0/i-17:0/21:0/25:0) (SMP0208799)

Organism: Homo sapiens
Category: Metabolic

Summary:
Cardiolipin (CL) is an important component of the inner mitochondrial membrane where it constitutes about 20% of the total lipid composition. It is essential for the optimal function of numerous enzymes that are involved in mitochondrial energy metabolism (Wikipedia). Cardiolipin biosynthesis occurs mainly in the mitochondria, but there also exists an alternative synthesis route for CDP-diacylglycerol that takes place in the endoplasmic reticulum. This second route may supplement this pathway. All membrane-localized enzymes are coloured dark green in the image. First, dihydroxyacetone phosphate (or glycerone phosphate) from glycolysis is used by the cytosolic enzyme glycerol-3-phosphate dehydrogenase [NAD(+)] to synthesize sn-glycerol 3-phosphate. Second, the mitochondrial outer membrane enzyme glycerol-3-phosphate acyltransferase esterifies an acyl-group to the sn-1 position of sn-glycerol 3-phosphate to form 1-acyl-sn-glycerol 3-phosphate (lysophosphatidic acid or LPA). Third, the enzyme 1-acyl-sn-glycerol-3-phosphate acyltransferase converts LPA into phosphatidic acid (PA or 1,2-diacyl-sn-glycerol 3-phosphate) by esterifying an acyl-group to the sn-2 position of the glycerol backbone. PA is then transferred to the inner mitochondrial membrane to continue cardiolipin synthesis. Fourth, magnesium-dependent phosphatidate cytidylyltransferase catalyzes the conversion of PA into CDP-diacylglycerol. Fifth, CDP-diacylglycerol--glycerol-3-phosphate 3-phosphatidyltransferase synthesizes phosphatidylglycerophosphate (PGP). Sixth, phosphatidylglycerophosphatase and protein-tyrosine phosphatase dephosphorylates PGP to form phosphatidylglycerol (PG). Last, cardiolipin synthase catalyzes the synthesis of cardiolipin by transferring a phosphatidyl group from a second CDP-diacylglycerol to PG. It requires a divalent metal cation cofactor.

References:
PMID 16678169, PMID 21173190, PMID 22409430, PMID 16460752, PMID 24549054, PMID 7772607, PMID 14702039, PMID 17974005